1410621.0 (lanl/friendlyNets): Methane metabolism
Organism: Lachnospiraceae bacterium AD3010
5 reactions and 6 genes.
The model file names no subsystems; reactions are grouped by the subsystem or pathway that their identifiers have in BiGG, VMH, KEGG or MetaCyc, so a group may be only a fragment of its pathway.

1. methanol:NAD+ oxidoreductase, EC 1.1.1.244
   Methanol + NAD => NADH + Formaldehyde + H+  (cytosol)

2. S-(hydroxymethyl)glutathione synthase, EC 4.4.1.22
   Formaldehyde + GSH <=> S-(Hydroxymethyl)glutathione  (cytosol)

3. ATP:D-fructose-6-phosphate 1-phosphotransferase, EC 2.7.1.11
   D-fructose-6-phosphate + ATP => D-fructose-1,6-bisphosphate + ADP + H+  (cytosol)
   Genes: MCX4268876.1 or MCX4267182.1 or MCX4269653.1

4. D-Fructose-1,6-bisphosphate 1-phosphohydrolase, EC 3.1.3.11
   H2O + D-fructose-1,6-bisphosphate => Phosphate + D-fructose-6-phosphate  (cytosol)
   Genes: MCX4269525.1

5. D-fructose-1,6-bisphosphate D-glyceraldehyde-3-phosphate-lyase (glycerone-phosphate-forming), EC 4.1.2.13
   D-fructose-1,6-bisphosphate <=> Glycerone-phosphate + Glyceraldehyde3-phosphate  (cytosol)
   Genes: MCX4269884.1 or MCX4267507.1

Genes: MCX4268876.1, MCX4267182.1, MCX4269653.1, MCX4269525.1, MCX4269884.1, MCX4267507.1